superpathway of adenosylcobalamin salvage from cobinamide II in Anaerobutyricum hallii DSM 3353
Subsystem of Generated by homology with MetaCyc database (JunGeng/Microbiota-D3), a genome-scale metabolic model of Anaerobutyricum hallii DSM 3353. It holds 3 reactions and 3 genes.

1. adenosylcobalamine-5'-phosphate phosphatase;alpha-ribazole-5'-phosphate phosphatase;adenosylcobalamin 5'-phosphate phosphatase, EC 3.1.3.73
   adenosylcobalamin 5'-phosphate + H2O → adenosylcobalamin + phosphate  (system)
   Genes: cobC
   Evidence: PMID 12195810

2. adenosylcobinamide-phosphate synthase, EC 6.3.1.10
   ATP + adenosylcobyrate + (R)-1-amino-2-propanol O-2-phosphate → adenosyl-cobinamide phosphate + ADP + H+ + phosphate  (system)
   Genes: cbiB

3. adenosylcobinamide-phosphate guanylyltransferase;GTP:adenosylcobinamide-phosphate guanylyltransferase;cobinamide phosphate guanylyltransferase, EC 2.7.7.62
   adenosyl-cobinamide phosphate + GTP + H+ → adenosylcobinamide-GDP + diphosphate  (system)
   Genes: cobU